One subsystem of Pelethosoma_merdigallinarum_corn_gapFilled_adapted (ParkinsonLab/Chicken_microbiome), a genome-scale metabolic model of an organism or community that the file does not name: 11 reactions and 2 genes.
The model file names no subsystems; reactions are grouped by the subsystem or pathway that their identifiers have in BiGG, VMH, KEGG or MetaCyc, so a group may be only a fragment of its pathway.

1. Adenosine:phosphate alpha-D-ribosyltransferase, EC 2.4.2.1
   Phosphate + Adenosine <=> Ribose 1-phosphate + Adenine  (cytosol)
   Genes: k141_257_9770_9075
   KEGG R01561; MetaNetX MNXR103343

2. Deoxyadenosine:orthophosphate ribosyltransferase, EC 2.4.2.1
   Phosphate + Deoxyadenosine <=> Adenine + deoxyribose-1-phosphate  (cytosol)
   Genes: k141_257_9770_9075
   KEGG R02557; MetaNetX MNXR103344

3. Deoxyguanosine:orthophosphate ribosyltransferase, EC 2.4.2.2, 2.4.2.4
   Phosphate + Deoxyguanosine <=> deoxyribose-1-phosphate + Guanine  (cytosol)
   Genes: k141_257_9770_9075 or k141_383_5959_4775
   KEGG R01969; MetaNetX MNXR103346

4. guanosine:phosphate alpha-D-ribosyltransferase, EC 2.4.2.1
   Phosphate + Guanosine <=> Ribose 1-phosphate + Guanine  (cytosol)
   Genes: k141_257_9770_9075
   KEGG R02147; MetaNetX MNXR103345

5. inosine:phosphate alpha-D-ribosyltransferase, EC 2.4.2.1
   Phosphate + Inosine <=> Ribose 1-phosphate + HYXN  (cytosol)
   Genes: k141_257_9770_9075
   KEGG R01863; MetaNetX MNXR103347

6. Deoxyinosine:orthophosphate ribosyltransferase, EC 2.4.2.2, 2.4.2.4
   Phosphate + Deoxyinosine <=> deoxyribose-1-phosphate + HYXN  (cytosol)
   Genes: k141_257_9770_9075 or k141_383_5959_4775
   KEGG R02748; MetaNetX MNXR103348

7. deoxyuridine:orthophosphate 2-deoxy-D-ribosyltransferase, EC 2.4.2.2, 2.4.2.4
   Phosphate + Deoxyuridine <=> Uracil + deoxyribose-1-phosphate  (cytosol)
   Genes: k141_257_9770_9075 or k141_383_5959_4775
   KEGG R02484; MetaNetX MNXR97818

8. purine-nucleoside:phosphate ribosyltransferase, EC 2.4.2.1
   Phosphate + Nebularine <=> Ribose 1-phosphate + Purine  (cytosol)
   Genes: k141_257_9770_9075
   KEGG R08368; MetaNetX MNXR103350

9. N-Ribosylnicotinamide:orthophosphate ribosyltransferase, EC 2.4.2.1
   Phosphate + N-Ribosylnicotinamide => H+ + Ribose 1-phosphate + Nicotinamide  (cytosol)
   Genes: k141_257_9770_9075
   KEGG R02294; MetaNetX MNXR103048

10. Nicotinate D-ribonucleoside:orthophosphate ribosyltransferase, EC 2.4.2.1
   Phosphate + Nicotinate D-ribonucleoside => H+ + Ribose 1-phosphate + Niacin  (cytosol)
   Genes: k141_257_9770_9075
   KEGG R02295; MetaNetX MNXR102011

11. Xanthosine:orthophosphate ribosyltransferase, EC 2.4.2.1
   Phosphate + Xanthosine => Ribose 1-phosphate + XAN  (cytosol)
   Genes: k141_257_9770_9075
   KEGG R02297; MetaNetX MNXR103349

Genes: k141_257_9770_9075, k141_383_5959_4775

Subsystem: adenine and adenosine salvage V